One subsystem of SRR9220502.asm1 (Gibbons-Lab/2021_microbiome_course_data), a genome-scale metabolic model of an organism or community that the file does not name: 4 reactions and 8 genes.
The model file names no subsystems; reactions are grouped by the subsystem or pathway that their identifiers have in BiGG, VMH, KEGG or MetaCyc, so a group may be only a fragment of its pathway.

1. FRD5, EC 1.3.99.1
   Fumarate + Menaquinol 6 → Menaquinone 6 + Succinate  (cytosol)
   Genes: k141_123_152

2. Pyruvate carboxylase, EC 6.4.1.1
   ATP + Bicarbonate + Pyruvate → ADP + H+ + Oxaloacetate + Phosphate  (cytosol)
   Genes: k141_112_18 or k141_112_19

3. Pyruvate dehydrogenase (dihydrolipoamide dehydrogenase) reversible, EC 1.8.1.4
   Dihydrolipoamide + NAD+ → H+ + Lipoamide + NADH  (cytosol)
   Genes: k141_108_139 or k141_117_22 or k141_18_83 or k141_81_96

4. Oxoglutarate dehydrogenase (lipoamide), EC 1.2.4.2
   2-Oxoglutarate + H+ + Lipoamide ⇌ CO2 + S Succinyldihydrolipoamide  (cytosol)
   Genes: k141_118_27

Genes: k141_118_27, k141_123_152, k141_112_18, k141_112_19, k141_108_139, k141_117_22, k141_18_83, k141_81_96

Subsystem: TCA cycle